SRR9220367.asm1 (Gibbons-Lab/2021_microbiome_course_data): Transport, Inner Membrane (part 2 of 2)
Organism: an organism or community that the file does not name
201 reactions and 96 genes.
The model file names no subsystems; reactions are grouped by the subsystem or pathway that their identifiers have in BiGG, VMH, KEGG or MetaCyc, so a group may be only a fragment of its pathway.

104. Ornithine transport via ABC system (periplasm), EC 3.6.3.21
   ATP [cytosol] + H2O [cytosol] + Ornithine [periplasm] → ADP [cytosol] + H+ [cytosol] + Ornithine [cytosol] + Phosphate [cytosol]
   Genes: k141_4_4 or (k141_23_42 and k141_23_43) or (k141_23_43 and k141_9_131) or (k141_4_4 and k141_9_131) or (k141_23_41 and k141_23_43 and k141_9_131) or (k141_5_17 and k141_9_127 and k141_9_34)
   Rhea 29883, 29884; MetaNetX MNXR102222

105. Phosphatidate transport via ABC system (n-C12:0, periplasm)
   ATP [cytosol] + H2O [cytosol] + 1,2-didodecanoyl-sn-glycerol 3-phosphate [cytosol] → ADP [cytosol] + H+ [cytosol] + 1,2-didodecanoyl-sn-glycerol 3-phosphate [periplasm] + Phosphate [cytosol]
   Genes: k141_6_13 or k141_6_14
   MetaNetX MNXR102304

106. Phosphatidate transport via ABC system (n-C14:0, periplasm)
   ATP [cytosol] + H2O [cytosol] + 1,2-ditetradecanoyl-sn-glycerol 3-phosphate [cytosol] → ADP [cytosol] + H+ [cytosol] + 1,2-ditetradecanoyl-sn-glycerol 3-phosphate [periplasm] + Phosphate [cytosol]
   Genes: k141_6_13 or k141_6_14
   MetaNetX MNXR102305

107. Phosphatidate transport via ABC system (n-C14:1, periplasm)
   ATP [cytosol] + H2O [cytosol] + 1,2-ditetradec-7-enoyl-sn-glycerol 3-phosphate [cytosol] → ADP [cytosol] + H+ [cytosol] + 1,2-ditetradec-7-enoyl-sn-glycerol 3-phosphate [periplasm] + Phosphate [cytosol]
   Genes: k141_6_13 or k141_6_14
   MetaNetX MNXR102306

108. Phosphatidate transport via ABC system (n-C16:0, periplasm)
   ATP [cytosol] + H2O [cytosol] + 1,2-dihexadecanoyl-sn-glycerol 3-phosphate [cytosol] → ADP [cytosol] + H+ [cytosol] + 1,2-dihexadecanoyl-sn-glycerol 3-phosphate [periplasm] + Phosphate [cytosol]
   Genes: k141_6_13 or k141_6_14
   MetaNetX MNXR102307

109. Phosphatidate transport via ABC system (n-C16:1, periplasm)
   ATP [cytosol] + H2O [cytosol] + 1,2-dihexadec-9-enoyl-sn-glycerol 3-phosphate [cytosol] → ADP [cytosol] + H+ [cytosol] + 1,2-dihexadec-9-enoyl-sn-glycerol 3-phosphate [periplasm] + Phosphate [cytosol]
   Genes: k141_6_13 or k141_6_14
   MetaNetX MNXR102308

110. Phosphatidate transport via ABC system (n-C18:0, periplasm)
   ATP [cytosol] + H2O [cytosol] + 1,2-dioctadecanoyl-sn-glycerol 3-phosphate [cytosol] → ADP [cytosol] + H+ [cytosol] + 1,2-dioctadecanoyl-sn-glycerol 3-phosphate [periplasm] + Phosphate [cytosol]
   Genes: k141_6_13 or k141_6_14
   MetaNetX MNXR102309

111. Phosphatidate transport via ABC system (n-C18:1, periplasm)
   ATP [cytosol] + H2O [cytosol] + 1,2-dioctadec-11-enoyl-sn-glycerol 3-phosphate [cytosol] → ADP [cytosol] + H+ [cytosol] + 1,2-dioctadec-11-enoyl-sn-glycerol 3-phosphate [periplasm] + Phosphate [cytosol]
   Genes: k141_6_13 or k141_6_14
   MetaNetX MNXR102310

112. Phosphatidylethanolamine transport via ABC system (n-C12:0, periplasm)
   ATP [cytosol] + H2O [cytosol] + Phosphatidylethanolamine (didodecanoyl, n-C12:0) [cytosol] → ADP [cytosol] + H+ [cytosol] + Phosphatidylethanolamine (didodecanoyl, n-C12:0) [periplasm] + Phosphate [cytosol]
   Genes: k141_6_13 or k141_6_14
   MetaNetX MNXR102441

113. Phosphatidylethanolamine transport via ABC system (n-C14:0, periplasm)
   ATP [cytosol] + H2O [cytosol] + Phosphatidylethanolamine (ditetradecanoyl, n-C14:0) [cytosol] → ADP [cytosol] + H+ [cytosol] + Phosphatidylethanolamine (ditetradecanoyl, n-C14:0) [periplasm] + Phosphate [cytosol]
   Genes: k141_6_13 or k141_6_14
   MetaNetX MNXR102442

114. Phosphatidylethanolamine transport via ABC system (n-C14:1, periplasm)
   ATP [cytosol] + H2O [cytosol] + Phosphatidylethanolamine (ditetradec-7-enoyl, n-C14:1) [cytosol] → ADP [cytosol] + H+ [cytosol] + Phosphatidylethanolamine (ditetradec-7-enoyl, n-C14:1) [periplasm] + Phosphate [cytosol]
   Genes: k141_6_13 or k141_6_14
   MetaNetX MNXR102443

115. Phosphatidylethanolamine transport via ABC system (n-C16:0, periplasm)
   ATP [cytosol] + H2O [cytosol] + Phosphatidylethanolamine (dihexadecanoyl, n-C16:0) [cytosol] → ADP [cytosol] + H+ [cytosol] + Phosphatidylethanolamine (dihexadecanoyl, n-C16:0) [periplasm] + Phosphate [cytosol]
   Genes: k141_6_13 or k141_6_14
   MetaNetX MNXR102444

116. Phosphatidylethanolamine transport via ABC system (n-C16:1, periplasm)
   ATP [cytosol] + H2O [cytosol] + Phosphatidylethanolamine (dihexadec-9enoyl, n-C16:1) [cytosol] → ADP [cytosol] + H+ [cytosol] + Phosphatidylethanolamine (dihexadec-9enoyl, n-C16:1) [periplasm] + Phosphate [cytosol]
   Genes: k141_6_13 or k141_6_14
   MetaNetX MNXR102445

117. Phosphatidylethanolamine transport via ABC system (n-C18:0, periplasm)
   ATP [cytosol] + H2O [cytosol] + Phosphatidylethanolamine (dioctadecanoyl, n-C18:0) [cytosol] → ADP [cytosol] + H+ [cytosol] + Phosphatidylethanolamine (dioctadecanoyl, n-C18:0) [periplasm] + Phosphate [cytosol]
   Genes: k141_6_13 or k141_6_14
   MetaNetX MNXR102450

118. Phosphatidylethanolamine transport via ABC system (n-C18:1, periplasm)
   ATP [cytosol] + H2O [cytosol] + Phosphatidylethanolamine (dioctadec-11-enoyl, n-C18:1) [cytosol] → ADP [cytosol] + H+ [cytosol] + Phosphatidylethanolamine (dioctadec-11-enoyl, n-C18:1) [periplasm] + Phosphate [cytosol]
   Genes: k141_6_13 or k141_6_14
   MetaNetX MNXR102459

119. Phosphatidylglycerol transport via ABC system (n-C12:0, periplasm)
   ATP [cytosol] + H2O [cytosol] + Phosphatidylglycerol (didodecanoyl, n-C12:0) [cytosol] → ADP [cytosol] + H+ [cytosol] + Phosphatidylglycerol (didodecanoyl, n-C12:0) [periplasm] + Phosphate [cytosol]
   Genes: k141_6_13 or k141_6_14
   MetaNetX MNXR102516

120. Phosphatidylglycerol transport via ABC system (n-C14:0, periplasm)
   ATP [cytosol] + H2O [cytosol] + Phosphatidylglycerol (ditetradecanoyl, n-C14:0) [cytosol] → ADP [cytosol] + H+ [cytosol] + Phosphatidylglycerol (ditetradecanoyl, n-C14:0) [periplasm] + Phosphate [cytosol]
   Genes: k141_6_13 or k141_6_14
   MetaNetX MNXR102517

121. Phosphatidylglycerol transport via ABC system (n-C14:1, periplasm)
   ATP [cytosol] + H2O [cytosol] + Phosphatidylglycerol (ditetradec-7-enoyl, n-C14:1) [cytosol] → ADP [cytosol] + H+ [cytosol] + Phosphatidylglycerol (ditetradec-7-enoyl, n-C14:1) [periplasm] + Phosphate [cytosol]
   Genes: k141_6_13 or k141_6_14
   MetaNetX MNXR102518

122. Phosphatidylglycerol transport via ABC system (n-C16:0, periplasm)
   ATP [cytosol] + H2O [cytosol] + Phosphatidylglycerol (dihexadecanoyl, n-C16:0) [cytosol] → ADP [cytosol] + H+ [cytosol] + Phosphatidylglycerol (dihexadecanoyl, n-C16:0) [periplasm] + Phosphate [cytosol]
   Genes: k141_6_13 or k141_6_14
   MetaNetX MNXR102519

123. Phosphatidylglycerol transport via ABC system (n-C16:1, periplasm)
   ATP [cytosol] + H2O [cytosol] + Phosphatidylglycerol (dihexadec-9-enoyl, n-C16:1) [cytosol] → ADP [cytosol] + H+ [cytosol] + Phosphatidylglycerol (dihexadec-9-enoyl, n-C16:1) [periplasm] + Phosphate [cytosol]
   Genes: k141_6_13 or k141_6_14
   MetaNetX MNXR102520

124. Phosphatidylglycerol transport via ABC system (n-C18:0, periplasm)
   ATP [cytosol] + H2O [cytosol] + Phosphatidylglycerol (dioctadecanoyl, n-C18:0) [cytosol] → ADP [cytosol] + H+ [cytosol] + Phosphatidylglycerol (dioctadecanoyl, n-C18:0) [periplasm] + Phosphate [cytosol]
   Genes: k141_6_13 or k141_6_14
   MetaNetX MNXR102521

125. Phosphatidylglycerol transport via ABC system (n-C18:1, periplasm)
   ATP [cytosol] + H2O [cytosol] + Phosphatidylglycerol (dioctadec-11-enoyl, n-C18:1) [cytosol] → ADP [cytosol] + H+ [cytosol] + Phosphatidylglycerol (dioctadec-11-enoyl, n-C18:1) [periplasm] + Phosphate [cytosol]
   Genes: k141_6_13 or k141_6_14
   MetaNetX MNXR102524

126. Phosphatidylglycerophosphate transport via ABC system (n-C12:0, periplasm)
   ATP [cytosol] + H2O [cytosol] + Phosphatidylglycerophosphate (didodecanoyl, n-C12:0) [cytosol] → ADP [cytosol] + H+ [cytosol] + Phosphatidylglycerophosphate (didodecanoyl, n-C12:0) [periplasm] + Phosphate [cytosol]
   Genes: k141_6_13 or k141_6_14
   MetaNetX MNXR102550

127. Phosphatidylglycerophosphate transport via ABC system (n-C14:0, periplasm)
   ATP [cytosol] + H2O [cytosol] + Phosphatidylglycerophosphate (ditetradecanoyl, n-C14:0) [cytosol] → ADP [cytosol] + H+ [cytosol] + Phosphatidylglycerophosphate (ditetradecanoyl, n-C14:0) [periplasm] + Phosphate [cytosol]
   Genes: k141_6_13 or k141_6_14
   MetaNetX MNXR102551

128. Phosphatidylglycerophosphate transport via ABC system (n-C14:1, periplasm)
   ATP [cytosol] + H2O [cytosol] + Phosphatidylglycerophosphate (ditetradec-7-enoyl, n-C14:1) [cytosol] → ADP [cytosol] + H+ [cytosol] + Phosphatidylglycerophosphate (ditetradec-7-enoyl, n-C14:1) [periplasm] + Phosphate [cytosol]
   Genes: k141_6_13 or k141_6_14
   MetaNetX MNXR102552

129. Phosphatidylglycerophosphate transport via ABC system (n-C16:0, periplasm)
   ATP [cytosol] + H2O [cytosol] + Phosphatidylglycerophosphate (dihexadecanoyl, n-C16:0) [cytosol] → ADP [cytosol] + H+ [cytosol] + Phosphatidylglycerophosphate (dihexadecanoyl, n-C16:0) [periplasm] + Phosphate [cytosol]
   Genes: k141_6_13 or k141_6_14
   MetaNetX MNXR102553

130. Phosphatidylglycerophosphate transport via ABC system (n-C16:1, periplasm)
   ATP [cytosol] + H2O [cytosol] + Phosphatidylglycerophosphate (dihexadec-9-enoyl, n-C16:1) [cytosol] → ADP [cytosol] + H+ [cytosol] + Phosphatidylglycerophosphate (dihexadec-9-enoyl, n-C16:1) [periplasm] + Phosphate [cytosol]
   Genes: k141_6_13 or k141_6_14
   MetaNetX MNXR102554

131. Phosphatidylglycerophosphate transport via ABC system (n-C18:0, periplasm)
   ATP [cytosol] + H2O [cytosol] + Phosphatidylglycerophosphate (dioctadecanoyl, n-C18:0) [cytosol] → ADP [cytosol] + H+ [cytosol] + Phosphatidylglycerophosphate (dioctadecanoyl, n-C18:0) [periplasm] + Phosphate [cytosol]
   Genes: k141_6_13 or k141_6_14
   MetaNetX MNXR102555

132. Phosphatidylglycerophosphate transport via ABC system (n-C18:1, periplasm)
   ATP [cytosol] + H2O [cytosol] + Phosphatidylglycerophosphate (dioctadec-11-enoyl, n-C18:1) [cytosol] → ADP [cytosol] + H+ [cytosol] + Phosphatidylglycerophosphate (dioctadec-11-enoyl, n-C18:1) [periplasm] + Phosphate [cytosol]
   Genes: k141_6_13 or k141_6_14
   MetaNetX MNXR102558

133. Na+/Propionate symporter (periplasm)
   Sodium [periplasm] + Propionate (n-C3:0) [periplasm] → Sodium [cytosol] + Propionate (n-C3:0) [cytosol]
   Genes: k141_25_24
   MetaNetX MNXR103093

134. L-proline transport via ABC system (periplasm)
   ATP [cytosol] + H2O [cytosol] + L-Proline [periplasm] → ADP [cytosol] + H+ [cytosol] + Phosphate [cytosol] + L-Proline [cytosol]
   Genes: k141_9_37 or k141_9_46 or k141_9_542 or (k141_19_34 and k141_9_542) or (k141_23_42 and k141_9_128 and k141_9_32) or (k141_23_18 and k141_23_19 and k141_23_20 and k141_23_21)
   Rhea 29815, 29816; MetaNetX MNXR103210

135. L-proline reversible transport via proton symport (periplasm)
   H+ [periplasm] + L-Proline [periplasm] → H+ [cytosol] + L-Proline [cytosol]
   Genes: k141_15_49 or k141_9_121
   Rhea 28963, 28964; MetaNetX MNXR103211

136. Na+/Proline-L symporter (periplasm)
   Sodium [periplasm] + L-Proline [periplasm] → Sodium [cytosol] + L-Proline [cytosol]
   Genes: k141_25_24
   Rhea 28967, 28968; MetaNetX MNXR103197

137. Putrescine transport via ABC system (periplasm), EC 3.6.3.31
   ATP [cytosol] + H2O [cytosol] + Putrescine [periplasm] → ADP [cytosol] + H+ [cytosol] + Phosphate [cytosol] + Putrescine [cytosol]
   Genes: k141_15_177 or k141_17_151 or k141_23_36 or k141_5_9 or (k141_12_2 and k141_15_177)
   Rhea 29995, 29996; MetaNetX MNXR103338

138. Putrescine transport in via proton symport
   H+ [periplasm] + Putrescine [periplasm] → H+ [cytosol] + Putrescine [cytosol]
   Genes: k141_9_22
   Rhea 28891, 28892; MetaNetX MNXR103340

139. Quinate transport (periplasm)
   Quinate [periplasm] ⇌ Quinate [cytosol]
   Rhea 35195, 35196; MetaNetX MNXR103397

140. Quinateproton symport transport
   H+ [periplasm] + Quinate [periplasm] → H+ [cytosol] + Quinate [cytosol]
   Genes: k141_15_42
   MetaNetX MNXR103399

141. R 3 Hydroxy acid transport diffusion C100   periplasm
   3 hydroxydecanoic acid [periplasm] ⇌ 3 hydroxydecanoic acid [cytosol]

142. R 3 Hydroxy acid transport diffusion C101   periplasm
   3 Hydroxy 4Z decenic acid [periplasm] ⇌ 3 Hydroxy 4Z decenic acid [cytosol]

143. R 3 Hydroxy acid transport diffusion C140   periplasm
   3 Hydroxytetradecanoic acid [periplasm] ⇌ 3 Hydroxytetradecanoic acid [cytosol]

144. R 3 Hydroxy acid transport diffusion C80   periplasm
   3 hydroxyoctanoic acid [periplasm] ⇌ 3 hydroxyoctanoic acid [cytosol]

145. D-ribose transport via ABC system (periplasm), EC 3.6.3.17
   ATP [cytosol] + H2O [cytosol] + D-Ribose [periplasm] → ADP [cytosol] + H+ [cytosol] + Phosphate [cytosol] + D-Ribose [cytosol]
   Genes: k141_9_139 or k141_9_140 or k141_9_141 or (k141_9_139 and k141_9_141) or (k141_9_138 and k141_9_139 and k141_9_140) or (k141_9_138 and k141_9_139 and k141_9_141) or (k141_9_138 and k141_9_140 and k141_9_141) or (k141_9_138 and k141_9_139 and k141_9_140 and k141_9_141)
   Rhea 29903, 29904; MetaNetX MNXR104034

146. Salmochelin S4 transport via ABC system periplasm
   ATP [cytosol] + H2O [cytosol] + Salmochelin-S4 [cytosol] → ADP [cytosol] + H+ [cytosol] + Phosphate [cytosol] + Salmochelin-S4 [periplasm]
   Genes: k141_6_14
   MetaNetX MNXR104260

147. L-serine via sodium symport (periplasm)
   Sodium [periplasm] + L-Serine [periplasm] → Sodium [cytosol] + L-Serine [cytosol]
   Genes: k141_23_46
   Rhea 29575, 29576; MetaNetX MNXR104346

148. Shikimate transport in via proton symport (periplasm)
   H+ [periplasm] + Shikimate [periplasm] → H+ [cytosol] + Shikimate [cytosol]
   Genes: k141_15_42
   Rhea 28971, 28972; MetaNetX MNXR104393

149. Sulfite transport via ABC system (periplasm)
   ATP [cytosol] + H2O [cytosol] + Sulfite [periplasm] → ADP [cytosol] + H+ [cytosol] + Phosphate [cytosol] + Sulfite [cytosol]
   Genes: k141_9_231 or (k141_14_30 and k141_15_177)
   MetaNetX MNXR104458

150. Sucrose transport via PEP:Pyr  (periplasm)
   Phosphoenolpyruvate [cytosol] + Sucrose [periplasm] → Pyruvate [cytosol] + Sucrose 6-phosphate [cytosol]
   Genes: k141_15_154
   MetaNetX MNXR104643

151. L-threonine transport via ABC system (periplasm)
   ATP [cytosol] + H2O [cytosol] + L-Threonine [periplasm] → ADP [cytosol] + H+ [cytosol] + Phosphate [cytosol] + L-Threonine [cytosol]
   Genes: k141_23_18 and k141_23_19 and k141_23_20 and k141_23_21
   MetaNetX MNXR104849

152. L-threonine  via sodium symport (periplasm)
   Sodium [periplasm] + L-Threonine [periplasm] → Sodium [cytosol] + L-Threonine [cytosol]
   Genes: k141_23_46
   MetaNetX MNXR104842

153. Trinitrotoluene transport via diffusion  periplasm to cytosol  irreversible
   2 4 6 Trinitrotoluene [periplasm] → 2 4 6 Trinitrotoluene [cytosol]

154. Trehalose transport via PEP:Pyr PTS (periplasm), EC 2.7.1.69
   Phosphoenolpyruvate [cytosol] + Trehalose [periplasm] → Pyruvate [cytosol] + Alpha,alpha'-Trehalose 6-phosphate [cytosol]
   Genes: k141_15_154 or k141_15_357
   MetaNetX MNXR104931

155. UHBZ1t LPAREN pp RPAREN
   4-Hydroxybenzoate [periplasm] + H+ [periplasm] → 4-Hydroxybenzoate [cytosol] + H+ [cytosol]
   Genes: k141_17_99
   MetaNetX MNXR105109

156. Uric acid transporter
   H+ [periplasm] + Urate [periplasm] → H+ [cytosol] + Urate [cytosol]
   Genes: k141_9_254

157. Uracil transport in via proton symport (periplasm)
   H+ [periplasm] + Uracil [periplasm] → H+ [cytosol] + Uracil [cytosol]
   Genes: k141_9_180 or k141_9_254
   Rhea 29239, 29240; MetaNetX MNXR105148

158. Urea transport via facilitate diffusion (periplasm)
   Urea [periplasm] ⇌ Urea [cytosol]
   Genes: k141_11_36
   Rhea 32799, 32800; MetaNetX MNXR105156

159. L-valine transport via ABC system (periplasm)
   ATP [cytosol] + H2O [cytosol] + L-Valine [periplasm] → ADP [cytosol] + H+ [cytosol] + Phosphate [cytosol] + L-Valine [cytosol]
   Genes: (k141_23_42 and k141_9_128 and k141_9_32) or (k141_23_18 and k141_23_19 and k141_23_20 and k141_23_21)
   Rhea 29803, 29804; MetaNetX MNXR105187

160. Xanthine transport in via proton symport (periplasm)
   H+ [periplasm] + Xanthine [periplasm] → H+ [cytosol] + Xanthine [cytosol]
   Genes: k141_9_180 or k141_9_254
   Rhea 29663, 29664; MetaNetX MNXR105227

161. D-xylose transport via ABC system (periplasm)
   ATP [cytosol] + H2O [cytosol] + D-Xylose [periplasm] → ADP [cytosol] + H+ [cytosol] + Phosphate [cytosol] + D-Xylose [cytosol]
   Genes: k141_9_140 or (k141_9_140 and k141_9_548)
   Rhea 29899, 29900; MetaNetX MNXR105268

162. D-xylose transport in via proton symport (periplasm)
   H+ [periplasm] + D-Xylose [periplasm] → H+ [cytosol] + D-Xylose [cytosol]
   Genes: k141_17_99
   Rhea 28959, 28960; MetaNetX MNXR105271

163. Autoinducer-2 ABC transporter
   ATP [cytosol] + H2O [cytosol] + (2R,4S)-2-methyl-2,3,3,4-tetrahydroxytetrahydrofuran [periplasm] → ADP [cytosol] + H+ [cytosol] + (2R,4S)-2-methyl-2,3,3,4-tetrahydroxytetrahydrofuran [cytosol] + Phosphate [cytosol]
   Genes: k141_9_141 and k141_9_548

164. Quorum signal AI-2 exporter
   (2R,4S)-2-methyl-2,3,3,4-tetrahydroxytetrahydrofuran [cytosol] → (2R,4S)-2-methyl-2,3,3,4-tetrahydroxytetrahydrofuran [periplasm]

165. L-arabinose transport via ABC system (periplasm), EC 3.6.3.17
   L-Arabinose [periplasm] + ATP [cytosol] + H2O [cytosol] → ADP [cytosol] + L-Arabinose [cytosol] + H+ [cytosol] + Phosphate [cytosol]
   Genes: k141_9_139
   MetaNetX MNXR95935

166. L-arabinose transport via proton antiport (periplasm)
   L-Arabinose [cytosol] + H+ [periplasm] → L-Arabinose [periplasm] + H+ [cytosol]
   Genes: k141_17_152 or k141_9_142
   MetaNetX MNXR95937

167. Cadmium (Cd+2) transport out via proton antiport (periplasm)
   Cadmium [cytosol] + H+ [periplasm] + Potassium [periplasm] → Cadmium [periplasm] + H+ [cytosol] + Potassium [cytosol]
   Genes: k141_17_143
   MetaNetX MNXR96498

168. Ammonium transport out via K+ antiport (periplasm)
   Potassium [cytosol] + Ammonium [periplasm] → Potassium [periplasm] + Ammonium [cytosol]
   Genes: k141_15_86
   MetaNetX MNXR101952

169. Cobalt transport out via proton antiporter (periplasm)
   Co2+ [cytosol] + H+ [periplasm] + Potassium [periplasm] → Co2+ [periplasm] + H+ [cytosol] + Potassium [cytosol]
   Genes: k141_17_143
   MetaNetX MNXR96822

170. Nickel transport out via antiport (periplasm)
   H+ [periplasm] + Potassium [periplasm] + Nickel [cytosol] → H+ [cytosol] + Potassium [cytosol] + Nickel [periplasm]
   Genes: k141_17_143
   MetaNetX MNXR101957

171. Zinc transport out via antiport (periplasm)
   H+ [periplasm] + Potassium [periplasm] + Zinc [cytosol] → H+ [cytosol] + Potassium [cytosol] + Zinc [periplasm]
   Genes: k141_17_143
   MetaNetX MNXR105279

172. D-carnitine transport via ABC system (periplasm)
   ATP [cytosol] + D-Carnitine [periplasm] + H2O [cytosol] → ADP [cytosol] + D-Carnitine [cytosol] + H+ [cytosol] + Phosphate [cytosol]
   Genes: k141_9_37 or k141_9_542 or (k141_19_34 and k141_9_542)
   MetaNetX MNXR96902

173. L-carnitine/D-carnitine antiporter (periplasm)
   D-Carnitine [cytosol] + L-Carnitine [periplasm] → D-Carnitine [periplasm] + L-Carnitine [cytosol]
   MetaNetX MNXR96909

174. D-carnitine outward transport (H+ antiport)
   D-Carnitine [periplasm] + H+ [periplasm] → D-Carnitine [cytosol] + H+ [cytosol]
   Genes: k141_9_121
   MetaNetX MNXR96903

175. Chromate transport via ABC system (periplasm)
   ATP [cytosol] + Chromate [periplasm] + H2O [cytosol] → ADP [cytosol] + Chromate [cytosol] + H+ [cytosol] + Phosphate [cytosol]
   Genes: k141_9_231 or (k141_14_30 and k141_15_177)
   MetaNetX MNXR96912

176. Chromate transport out via proton antiport (cytoplasm to periplasm)
   Chromate [cytosol] + H+ [periplasm] → Chromate [periplasm] + H+ [cytosol]
   MetaNetX MNXR96913

177. L-cysteine export via ABC system (cytoplasm to periplasm), EC 3.6.3.21
   ATP [cytosol] + L-Cysteine [cytosol] + H2O [cytosol] → ADP [cytosol] + L-Cysteine [periplasm] + H+ [cytosol] + Phosphate [cytosol]
   Genes: k141_11_99 or (k141_11_99 and k141_17_8)
   Rhea 29783, 29784; MetaNetX MNXR97026

178. L-cysteine uptake via ABC system (periplasm), EC 3.6.3.21
   ATP [cytosol] + L-Cysteine [periplasm] + H2O [cytosol] → ADP [cytosol] + L-Cysteine [cytosol] + H+ [cytosol] + Phosphate [cytosol]
   Genes: (k141_4_4 and k141_9_126) or (k141_4_4 and k141_9_31)
   Rhea 29783, 29784; MetaNetX MNXR97025

179. D-arabinose transport via ABC system (periplasm)
   D Arabinose [periplasm] + ATP [cytosol] + H2O [cytosol] → ADP [cytosol] + D Arabinose [cytosol] + H+ [cytosol] + Phosphate [cytosol]
   Genes: k141_9_139
   MetaNetX MNXR95934

180. D-arabinose transport via proton antiport (periplasm)
   D Arabinose [cytosol] + H+ [periplasm] → D Arabinose [periplasm] + H+ [cytosol]
   MetaNetX MNXR97149

181. Glycine betaine transport via ABC system (periplasm)
   ATP [cytosol] + Glycine betaine [periplasm] + H2O [cytosol] → ADP [cytosol] + Glycine betaine [cytosol] + H+ [cytosol] + Phosphate [cytosol]
   Genes: k141_23_36 or k141_9_37
   Rhea 32783, 32784; MetaNetX MNXR100314

182. Glycine betaine transport via proton antiport (periplasm)
   Glycine betaine [cytosol] + H+ [periplasm] → Glycine betaine [periplasm] + H+ [cytosol]

183. Glycine betaine transport via proton symport (periplasm)
   Glycine betaine [periplasm] + H+ [periplasm] → Glycine betaine [cytosol] + H+ [cytosol]
   Genes: k141_9_121
   MetaNetX MNXR100315

184. Glycine transport in via proton symport (periplasm)
   Glycine [periplasm] + H+ [periplasm] → Glycine [cytosol] + H+ [cytosol]
   Genes: k141_15_57
   Rhea 28899, 28900; MetaNetX MNXR100368

185. Glycine transport via facillitated diffusion
   Glycine [cytosol] ⇌ Glycine [periplasm]
   Genes: k141_11_36

186. Glutathione export via ABC system (cytoplasm to periplasm)
   ATP [cytosol] + Reduced glutathione [cytosol] + H2O [cytosol] → ADP [cytosol] + Reduced glutathione [periplasm] + H+ [cytosol] + Phosphate [cytosol]
   Genes: k141_11_99 or k141_6_13 or (k141_11_99 and k141_17_8)
   Rhea 29787, 29788; MetaNetX MNXR100447

187. Reduced glutathione via ABC system (periplasm)
   ATP [cytosol] + Reduced glutathione [periplasm] + H2O [cytosol] → ADP [cytosol] + Reduced glutathione [cytosol] + H+ [cytosol] + Phosphate [cytosol]
   Genes: k141_17_118 and k141_17_88 and k141_17_89
   Rhea 29787, 29788; MetaNetX MNXR100448

188. L-isoleucine transport via ABC system (periplasm)
   ATP [cytosol] + H2O [cytosol] + L-Isoleucine [periplasm] → ADP [cytosol] + H+ [cytosol] + L-Isoleucine [cytosol] + Phosphate [cytosol]
   Genes: (k141_23_42 and k141_9_128 and k141_9_32) or (k141_23_18 and k141_23_19 and k141_23_20 and k141_23_21)
   Rhea 29819, 29820; MetaNetX MNXR100821

189. L-isoleucine transport out via proton antiport (periplasm)
   H+ [periplasm] + L-Isoleucine [cytosol] → H+ [cytosol] + L-Isoleucine [periplasm]

190. Lactose transport via proton aniport (periplasm)
   H+ [periplasm] + Lactose [cytosol] → H+ [cytosol] + Lactose [periplasm]
   Genes: k141_17_152 or k141_9_142
   Rhea 28863, 28864; MetaNetX MNXR101026

191. Lactose transport via proton symport (periplasm)
   H+ [periplasm] + Lactose [periplasm] → H+ [cytosol] + Lactose [cytosol]
   Genes: k141_17_188
   Rhea 28867, 28868; MetaNetX MNXR101025

192. Melibiose transport in via symport (periplasm)
   H+ [periplasm] + Melibiose [periplasm] → H+ [cytosol] + Melibiose [cytosol]
   Genes: k141_17_225
   MetaNetX MNXR138587

193. Melibiose transport in via antiport (periplasm)
   H+ [periplasm] + Melibiose [cytosol] → H+ [cytosol] + Melibiose [periplasm]
   Genes: k141_17_152 or k141_9_142
   MetaNetX MNXR138588

194. L-phenylalanine reversible transport via proton symport (periplasm)
   H+ [periplasm] + L-Phenylalanine [periplasm] → H+ [cytosol] + L-Phenylalanine [cytosol]
   Genes: k141_15_25 or k141_15_49
   Rhea 28923, 28924; MetaNetX MNXR102635

195. L-phenylalanine transport out (periplasm)
   L-Phenylalanine [cytosol] → L-Phenylalanine [periplasm]
   Genes: k141_15_25

196. Spermidine transport via ABC system (periplasm), EC 3.6.3.31
   ATP [cytosol] + H2O [cytosol] + Spermidine [periplasm] → ADP [cytosol] + H+ [cytosol] + Phosphate [cytosol] + Spermidine [cytosol]
   Genes: k141_15_177 or k141_5_9 or (k141_12_2 and k141_15_177)
   Rhea 29999, 30000; MetaNetX MNXR104494

197. Spermidine transport out via proton antiport (periplasm)
   H+ [periplasm] + Spermidine [cytosol] → H+ [cytosol] + Spermidine [periplasm]
   Rhea 28735, 28736; MetaNetX MNXR104497

198. L-tryptophan reversible transport via proton symport (periplasm)
   H+ [periplasm] + L-Tryptophan [periplasm] → H+ [cytosol] + L-Tryptophan [cytosol]
   Genes: k141_15_25 or k141_15_49
   Rhea 28879, 28880; MetaNetX MNXR104950

199. L-tryptophan transport out (periplasm)
   L-Tryptophan [cytosol] → L-Tryptophan [periplasm]
   Genes: k141_15_25

200. L-tyrosine reversible transport via proton symport (periplasm)
   H+ [periplasm] + L-Tyrosine [periplasm] → H+ [cytosol] + L-Tyrosine [cytosol]
   Genes: k141_15_25 or k141_15_49
   Rhea 28875, 28876; MetaNetX MNXR105003

201. L-tyrosine transport out (periplasm)
   L-Tyrosine [cytosol] → L-Tyrosine [periplasm]
   Genes: k141_15_25